One subsystem of AGORA2 Klebsiella pneumoniae VAKPC254, a genome-scale metabolic model of Klebsiella pneumoniae VAKPC254, version 2.01: 6 reactions and 21 genes.
Reactions are grouped by the subsystem they have in other AGORA2 strains.

- NAD+ + All-trans-Retinol ⇌ H+ + NADH + All-trans-Retinal in the cytoplasm. Retinol Dehydrogenase (All-Trans) (EC 1.1.1.1, 1.1.1.105), encoded by WP_002904422.1 or HK37_RS22975 or HK37_RS25200 or WP_020314595.1 or WP_004151427.1 or HK37_RS0127215 or WP_004151164.1 or HK37_RS03820 or HK37_RS11285 or WP_002901258.1 or WP_002901714.1 or HK37_RS10730 or WP_002886990.1 or HK37_RS20055 or WP_004151585.1.
- H2O + NAD+ + All-trans-Retinal → 2 H+ + NADH + all-trans-retinoate in the cytoplasm. Retinal Dehydrogenase (EC 1.2.1.36), encoded by HK37_RS05180 or WP_004151587.1.
- All-trans-Retinol ⇌ 11-cis-retinol in the cytoplasm. Retinol Isomerase (11-Cis) (EC 5.2.1.7), encoded by WP_002922909.1.
- Palmitoyl-CoA (n-C16:0CoA) + 11-cis-retinol ⇌ 11-Cis-Retinyl-Palmitate + CoA in the cytoplasm. Long-Chain-Alcohol O-Fatty-Acyltransferase (EC 2.3.1.75, 2.3.1.76, 2.3.1.135), encoded by HK37_RS14450 or WP_002913722.1 or WP_002913196.1.
- Acyl coenzyme A + All-trans-Retinol ⇌ Retinyl Ester + CoA + H+ in the cytoplasm. Acyl-CoA:retinol O-acyltransferase, encoded by WP_002913196.1 or HK37_RS14450 or WP_002913722.1.
- 9-cis-Retinal + H2O + NAD+ ⇌ 9-cis-retinoate + 2 H+ + NADH in the cytoplasm. retinal:NAD+ oxidoreductase, encoded by WP_004151587.1 or HK37_RS05180.

Subsystem: Vitamin A metabolism